C_beijerinckii_791 (DriesClose/Validation-PaRMMoSaHN): 6-hydroxymethyl-dihydropterin diphosphate biosynthesis III (Chlamydia)
Organism: an organism or community that the file does not name
4 reactions and 2 genes.

1. GTP 7,8-8,9-dihydrolase (diphosphate-forming) (rxn00300_c0), EC 3.5.4.25
   3 H2O + GTP → PPi + 3 H+ + Formate + 2,5-Diamino-6-(5'-phosphoribosylamino)-4-pyrimidineone  (cytosol)
   Genes: HFBJIN_06875

2. 2-amino-4-hydroxy-6-(D-erythro-1,2,3-trihydroxypropyl)-7,8-dihydropteridine glycolaldehyde-lyase (rxn02504_c0), EC 4.1.2.25
   Dihydroneopterin → Glycolaldehyde + 6-hydroxymethyl dihydropterin  (cytosol)
   Genes: HFBJIN_01230

3. ATP:2-amino-4-hydroxy-6-hydroxymethyl-7,8-dihydropteridine 6'-pyrophosphotransferase (rxn02503_c0), EC 2.7.6.3
   ATP + 6-hydroxymethyl dihydropterin → H+ + AMP + 2-Amino-4-hydroxy-6-hydroxymethyl-7-8-dihydropteridinediphosphate  (cytosol)
   Genes: HFBJIN_01230

4. 2-amino-4-hydroxy-6-hydroxymethyldihydropteridine diphosphokinase (rxn45543_c0), EC 2.7.6.3
   ATP + 2-amino-6-[1-hydroxyethyl]-7-methyl-7,8-dihydropterin → 2 H+ + AMP + [1-(2-amino-7-methyl-4-oxo-7,8-dihydro-3H-pteridin-6-yl)]ethyl diphosphate  (cytosol)
   Genes: HFBJIN_01230